Generated by homology with MetaCyc database (JunGeng/Microbiota-D3): Rubisco shunt
Organism: Granulicatella elegans ATCC 700633
6 reactions and 5 genes.

1. 2,3-bisphosphoglycerate-independent phosphoglycerate mutase;2,3-bisphosphoglycerate-dependent phosphoglycerate mutase;cofactor-independent phosphoglycerate mutase, EC 5.4.2.12
   2-phospho-D-glycerate <-> 3-phospho-D-glycerate  (system)
   Genes: WP_006703958.1

2. enolase;phosphoglycerate enolase;phosphopyruvate hydratase, EC 4.2.1.11
   2-phospho-D-glycerate <-> phosphoenolpyruvate + H2O  (system)
   Genes: WP_006703959.1

3. pyruvate kinase, EC 2.7.1.40
   ADP + phosphoenolpyruvate + H+ -> ATP + pyruvate  (system)
   Genes: WP_006702862.1

4. transketolase;D-fructose 6-phosphate:D-glyceraldehyde-3-phosphate glycolaldehydetransferase, EC 2.2.1.1
   D-erythrose 4-phosphate + D-xylulose 5-phosphate <-> beta-D-fructofuranose 6-phosphate + D-glyceraldehyde 3-phosphate  (system)
   Genes: WP_006702859.1

5. transketolase;sedoheptulose-7-phosphate:D-glyceraldehyde-3-phosphate glycoaldehyde transferase, EC 2.2.1.1
   Sedoheptulose7-phosphate + D-glyceraldehyde 3-phosphate <-> ribose-5-phosphate + D-xylulose 5-phosphate  (system)
   Genes: WP_006702859.1

6. ribose-5-phosphate isomerase;ribose-5-phosphate isomerase A;ribose 5-phosphate isomerase, EC 5.3.1.6
   ribose-5-phosphate <-> D-ribulose 5-phosphate  (system)
   Genes: WP_006703229.1